One subsystem of Gvaginalis_draftGEM_v4 (V-Varga/Vaginomics__GEMs_MCMM), a genome-scale metabolic model of an organism or community that the file does not name: 7 reactions and 8 genes.

1. pyruvate pyruvate acetaldehydetransferase decarboxylating, EC 2.2.1.6
   CO2 + S 2 Acetolactate ⇌ 2 Pyruvate  (system)
   Genes: Gvaginalis_WP_004114980.1 or HMPREF9231_0674
   Note: Included by getKEGGModelForOrganism (without HMMs)

2. L Valine pyruvate aminotransferase, EC 2.6.1.66
   Pyruvate + L_Valine ⇌ L_Alanine + 3 Methyl 2 oxobutanoic acid  (system)
   Genes: Gvaginalis_WP_009994076.1 or Gvaginalis_WP_009994396.1 or HMPREF9231_0108 or HMPREF9231_0773
   Note: Included by getKEGGModelForOrganism (without HMMs)

3. L Valine 2 oxoglutarate aminotransferase, EC 2.6.1.42, 2.6.1.6
   2_Oxoglutarate + L_Valine ⇌ L_Glutamate + 3 Methyl 2 oxobutanoic acid  (system)
   Genes: Gvaginalis_WP_004111815.1 or HMPREF9231_0841
   Note: Included by getKEGGModelForOrganism (without HMMs)

4. L Leucine 2 oxoglutarate aminotransferase, EC 2.6.1.42, 2.6.1.6, 2.6.1.67
   2_Oxoglutarate + L_Leucine ⇌ L_Glutamate + 4 Methyl 2 oxopentanoate  (system)
   Genes: Gvaginalis_WP_004111815.1 or HMPREF9231_0841
   Note: Included by getKEGGModelForOrganism (without HMMs)

5. L Isoleucine 2 oxoglutarate aminotransferase, EC 2.6.1.42
   2_Oxoglutarate + L_Isoleucine ⇌ L_Glutamate + S 3 Methyl 2 oxopentanoic acid  (system)
   Genes: Gvaginalis_WP_004111815.1 or HMPREF9231_0841
   Note: Included by getKEGGModelForOrganism (without HMMs)

6. 2-Oxo-4-methyl-3-carboxypentanoate decarboxylation, EC 1.1.1.85
   CO2 + 4 Methyl 2 oxopentanoate ⇌ 2S 2 Isopropyl 3 oxosuccinate  (system)
   Note: Included by getKEGGModelForOrganism (without HMMs). Spontaneous reaction

7. pyruvate 2 oxobutanoate acetaldehydetransferase decarboxylating, EC 2.2.1.6
   Pyruvate + 2_Oxobutanoate ⇌ CO2 + S 2 Aceto 2 hydroxybutanoate  (system)
   Genes: Gvaginalis_WP_004114980.1 or HMPREF9231_0674
   Note: Included by getKEGGModelForOrganism (without HMMs)

Subsystem: Valine, leucine and isoleucine biosynthesis